# Toluene degradation - Citrobacter sp. XT1-2-2
KEGG pathway cix00623
Organism: Citrobacter sp. XT1-2-2 (Prokaryotes > Bacteria > Enterobacteria > Citrobacter)
Derived from the reference map by orthology, which does not show that the pathway is active here.
Only part of this genome's gene assignments is listed here.
Class: Metabolism > Xenobiotics biodegradation and metabolism

Reactions
3-Chloro-2-methyldienelactone => 3-Chloro-2-methylmaleylacetate. 3-Chloro-2-methyldienelactone + H2O <=> 3-Chloro-2-methylmaleylacetate (R09220, EC 3.1.1.45). Catalysed by carboxymethylenebutenolidase: M4I31_23450.
2-Chloro-5-methyl-cis-dienelactone => 2-Chloro-5-methylmaleylacetate. 2-Chloro-5-methyl-cis-dienelactone + H2O <=> 2-Chloro-5-methylmaleylacetate (R09222, EC 3.1.1.45). Catalysed by carboxymethylenebutenolidase: M4I31_23450.
